A KEGG organism pathway
Organism: Leptospira borgpetersenii JB197 (Prokaryotes > Bacteria > Spirochaetota > Leptospira)
Derived from the reference map by orthology, which does not show that the pathway is active here.

[Reaction sequence 1]
1) L-Glutamate => N-Acetyl-L-glutamate. Acetyl-CoA + L-Glutamate <=> CoA + N-Acetyl-L-glutamate (R00259, EC 2.3.1.1). Catalysed by glutamate N-acetyltransferase / amino-acid N-acetyltransferase: argJ (LBJ_0184); bifunctional N-acetylglutamate synthase/kinase: LBJ_1017.
2) N-Acetyl-L-glutamate => N-Acetyl-L-glutamate 5-phosphate. ATP + N-Acetyl-L-glutamate <=> ADP + N-Acetyl-L-glutamate 5-phosphate (R02649, EC 2.7.2.8). Catalysed by acetylglutamate kinase: argB (LBJ_4096); bifunctional N-acetylglutamate synthase/kinase: LBJ_1017.
3) N-Acetyl-L-glutamate 5-phosphate => N-Acetyl-L-glutamate 5-semialdehyde. N-Acetyl-L-glutamate 5-semialdehyde + Orthophosphate + NADP+ <=> N-Acetyl-L-glutamate 5-phosphate + NADPH + H+ (R03443, EC 1.2.1.38). Catalysed by N-acetyl-gamma-glutamyl-phosphate reductase: argC (LBJ_1343).
4) N-Acetyl-L-glutamate 5-semialdehyde => N-Acetylornithine. N-Acetylornithine + 2-Oxoglutarate <=> N-Acetyl-L-glutamate 5-semialdehyde + L-Glutamate (R02283, EC 2.6.1.11). Catalysed by acetylornithine/N-succinyldiaminopimelate aminotransferase: argD (LBJ_1862).
5) N-Acetylornithine <=> L-Ornithine. N-Acetylornithine + L-Glutamate <=> L-Ornithine + N-Acetyl-L-glutamate (R02282, EC 2.3.1.35). Catalysed by glutamate N-acetyltransferase / amino-acid N-acetyltransferase: argJ.

[Reaction sequence 2]
1) Carbamoyl phosphate + L-Ornithine => L-Citrulline. Carbamoyl phosphate + L-Ornithine <=> Orthophosphate + L-Citrulline (R01398, EC 2.1.3.3). Catalysed by ornithine carbamoyltransferase: argF (LBJ_2022).
2) L-Citrulline + L-Aspartate => N-(L-Arginino)succinate. ATP + L-Citrulline + L-Aspartate <=> AMP + Diphosphate + N-(L-Arginino)succinate (R01954, EC 6.3.4.5). Catalysed by argininosuccinate synthase: argG (LBJ_2885).
3) N-(L-Arginino)succinate => L-Arginine + Fumarate. N-(L-Arginino)succinate <=> Fumarate + L-Arginine (R01086, EC 4.3.2.1). Catalysed by argininosuccinate lyase: argH (LBJ_1932).

[Reaction sequence 3 (genes listed for only part of it)]
1) Ammonia => L-Glutamine. ATP + L-Glutamate + Ammonia <=> ADP + Orthophosphate + L-Glutamine (R00253, EC 6.3.1.2). Catalysed by glutamine synthetase: glnA (LBJ_1043).
2) L-Glutamine => Carbamoyl phosphate. 2 ATP + L-Glutamine + HCO3- + H2O <=> 2 ADP + Orthophosphate + L-Glutamate + Carbamoyl phosphate (R00575, EC 6.3.5.5). Catalysed by carbamoyl-phosphate synthase large subunit: carB (LBJ_0774); carbamoyl-phosphate synthase small subunit: carA (LBJ_2119).
3) Carbamoyl phosphate => L-Citrulline. Reaction R01398 (argF), as in step 1 of reaction sequence 2.
4) L-Citrulline => N-(L-Arginino)succinate. Reaction R01954 (argG), as in step 2 of reaction sequence 2.
5) N-(L-Arginino)succinate => L-Arginine. Reaction R01086 (argH), as in step 3 of reaction sequence 2.
6) L-Arginine => CO2 + Ammonia. Reaction R13308. No gene is listed for this step.

[Further reactions]
- L-Glutamine => Ammonia. L-Glutamine + H2O <=> L-Glutamate + Ammonia (R00256, EC 3.5.1.2, 6.3.5.5). Catalysed by carbamoyl-phosphate synthase large subunit: carB; carbamoyl-phosphate synthase small subunit: carA; phosphoribosylformylglycinamidine synthase subunit PurQ / glutaminase: LBJ_0700.
- 2-Oxoglutarate => L-Glutamate. L-Alanine + 2-Oxoglutarate <=> Pyruvate + L-Glutamate (R00258, EC 2.6.1.2). Catalysed by alanine-synthesizing transaminase: LBJ_2808.
- 2-Oxoglutarate => L-Glutamate. L-Aspartate + 2-Oxoglutarate <=> Oxaloacetate + L-Glutamate (R00355, EC 2.6.1.1). Catalysed by aspartate aminotransferase: LBJ_1882.

Name of this pathway: Arginine biosynthesis - Leptospira borgpetersenii JB197
KEGG pathway lbj00220
Class: Metabolism > Amino acid metabolism

[Modules complete in this genome]
- Ornithine biosynthesis, glutamate => ornithine (M00028)
- Arginine biosynthesis, ornithine => arginine (M00844)
